One subsystem of AGORA2 Salmonella enterica subsp enterica serovar Enteritidis str 13 1, a genome-scale metabolic model of Salmonella enterica subsp enterica serovar Enteritidis str 13 1, version 2.01: 15 reactions and 16 genes.

- D-ribulose 5-phosphate(2-) → 3,4-dihydroxy-2-butanone 4-phosphate + Formate + proton in the cytosol. 3,4-Dihydroxy-2-butanone-4-phosphate synthase (EC 4.1.99.12), encoded by 696866.4.2055_6.peg. MetaNetX MNXR26412.
- 4-(1-D-Ribitylamino)-5-aminouracil + 3,4-dihydroxy-2-butanone 4-phosphate → 6,7-Dimethyl-8-(1-D-ribityl)lumazine + 2 Water + hydrogenphosphate in the cytosol. riboflavin synthase (EC 2.5.1.9), encoded by 696866.4.291_8.peg. MetaNetX MNXR82301.
- 2 6,7-Dimethyl-8-(1-D-ribityl)lumazine → 4-(1-D-Ribitylamino)-5-aminouracil + Riboflavin in the cytosol. riboflavin synthase (EC 2.5.1.9), encoded by 696866.4.4357_10.peg. MetaNetX MNXR84099.
- CTP + Riboflavin ⇌ CDP + FMN + proton in the cytosol. CTP:riboflavin 5-phosphotransferase, encoded by WP_000706464.1.
- FMN + Water → hydrogenphosphate + Riboflavin in the cytosol. Acid Phosphatase (FMN) (EC 3.1.3.2), encoded by WP_000217902.1 or WP_000985570.1. MetaNetX MNXR68280.
- ATP + Riboflavin → ADP + FMN + proton in the cytosol. Riboflavin Kinase (EC 2.7.1.26), encoded by 696866.4.1016_19_17.peg. KEGG R00549; MetaNetX MNXR103429.
- ATP + FMN + proton → Flavin adenine dinucleotide oxidized + Diphosphate in the cytosol. FMN Adenylyltransferase (EC 2.7.7.2), encoded by 696866.4.1016_19_17.peg. Rhea 17240; KEGG R00161; MetaNetX MNXR95501.
- 2,5-Diamino-6-(ribosylamino)-4-(3H)-pyrimidinone 5-phosphate + Water + proton → 5-Amino-6-(5-phosphoribosylamino)uracil + Ammonium in the cytosol. diaminohydroxyphosphoribosylaminopryrimidine deaminase (25drapp) (EC 3.5.4.26), encoded by 696866.4.292_2_5.peg.
- 5-Amino-6-(5-phosphoribosylamino)uracil + proton + Nicotinamide adenine dinucleotide phosphate - reduced → 5-Amino-6-(5-phosphoribitylamino)uracil + Nicotinamide adenine dinucleotide phosphate in the cytosol. 5-amino-6-(5-phosphoribosylamino)uracil reductase (EC 1.1.1.193), encoded by 696866.4.292_2_5.peg. MetaNetX MNXR745.
- 5-Amino-6-(5-phosphoribitylamino)uracil + Water → 4-(1-D-Ribitylamino)-5-aminouracil + hydrogenphosphate in the cytosol. pyrimidine phosphatase (EC 3.1.3.-), no gene assigned. MetaNetX MNXR4352.
- 4 Fe2+ + 4 proton + O2 → 4 Fe3+ + 2 Water in the cytosol. Ferroxidase (EC 1.16.3.1), encoded by SEE13_RS38225. MetaNetX MNXR2250.
- GTP + 3 Water → 2,5-Diamino-6-hydroxy-4-(5-phosphoribosylamino)-pyrimidine + Formate + 2 proton + Diphosphate in the cytosol. GTP cyclohydrolase II (EC 3.5.4.25), encoded by 696866.4.3584.peg. MetaNetX MNXR2835.
- 2,5-Diamino-6-hydroxy-4-(5-phosphoribosylamino)-pyrimidine + Water + proton → 5-Amino-6-(5-phosphoribosylamino)uracil + Ammonium in the cytosol. diaminohydroxyphosphoribosylaminopyrimidine deaminase (EC 3.5.4.26), encoded by SEE13_RS25770 and SEE13_RS25770. MetaNetX MNXR82287.
- ATP + GTP → AMP + Guanosine 3-diphosphate 5-triphosphate + proton in the cytosol. GTP diphosphokinase (EC 2.7.6.5), encoded by SEE13_RS31315 or SEE13_RS33100. MetaNetX MNXR69192.
- Water + NMN → hydrogenphosphate + N-Ribosylnicotinamide in the cytosol. 5-Nucleotidase (dTMP) (EC 3.1.3.35, 3.1.3.5, 3.1.3.89), encoded by (SEE13_RS27885 or SEE13_RS29175) or SEE13_RS36535. MetaNetX MNXR15016.

Genes: WP_000217902.1, WP_000985570.1, 696866.4.292_2_5.peg, 696866.4.2055_6.peg, SEE13_RS25770, SEE13_RS38225, 696866.4.1016_19_17.peg, 696866.4.3584.peg, SEE13_RS31315, SEE13_RS33100, SEE13_RS27885, SEE13_RS29175, SEE13_RS36535, WP_000706464.1, 696866.4.291_8.peg, 696866.4.4357_10.peg

Subsystem: Vitamin B2 metabolism